A KEGG organism pathway
Organism: Ottowia oryzae (Prokaryotes > Bacteria > Betaproteobacteria > Ottowia)
Derived from the reference map by orthology, which does not show that the pathway is active here.

## Reaction sequence 1
(1) Pyruvate => (S)-2-Acetolactate. (S)-2-Acetolactate + CO2 <=> 2 Pyruvate (R00226, EC 2.2.1.6). Catalysed by acetolactate synthase I/II/III large subunit: C6570_07080, C6570_08620, ilvB (C6570_10305); acetolactate synthase I/III small subunit: C6570_10310.
(2) (S)-2-Acetolactate <=> 3-Hydroxy-3-methyl-2-oxobutanoic acid (R05071, EC 1.1.1.86). Catalysed by ketol-acid reductoisomerase: C6570_10315.
(3) 3-Hydroxy-3-methyl-2-oxobutanoic acid => (R)-2,3-Dihydroxy-3-methylbutanoate. (R)-2,3-Dihydroxy-3-methylbutanoate + NADP+ <=> 3-Hydroxy-3-methyl-2-oxobutanoic acid + NADPH + H+ (R04440, EC 1.1.1.86). Catalysed by ketol-acid reductoisomerase: C6570_10315.
* Alternative to steps 2-3: (S)-2-Acetolactate => (R)-2,3-Dihydroxy-3-methylbutanoate. (R)-2,3-Dihydroxy-3-methylbutanoate + NADP+ <=> (S)-2-Acetolactate + NADPH + H+ (R04439, EC 1.1.1.86). Catalysed by ketol-acid reductoisomerase: C6570_10315.
(4) (R)-2,3-Dihydroxy-3-methylbutanoate => 3-Methyl-2-oxobutanoic acid. (R)-2,3-Dihydroxy-3-methylbutanoate <=> 3-Methyl-2-oxobutanoic acid + H2O (R04441, EC 4.2.1.9). Catalysed by dihydroxy-acid dehydratase: C6570_08950.
(5) 3-Methyl-2-oxobutanoic acid <=> L-Valine. L-Valine + 2-Oxoglutarate <=> 3-Methyl-2-oxobutanoic acid + L-Glutamate (R01214, EC 2.6.1.42). Catalysed by branched-chain amino acid aminotransferase: C6570_02020.
(6) New starting compound: 2-Oxobutanoate => (S)-2-Aceto-2-hydroxybutanoate. Pyruvate + 2-Oxobutanoate <=> (S)-2-Aceto-2-hydroxybutanoate + CO2 (R08648, EC 2.2.1.6). Catalysed by acetolactate synthase I/II/III large subunit: C6570_07080, C6570_08620, ilvB; acetolactate synthase I/III small subunit: C6570_10310.
(7) (S)-2-Aceto-2-hydroxybutanoate <=> (R)-3-Hydroxy-3-methyl-2-oxopentanoate (R05069, EC 1.1.1.86). Catalysed by ketol-acid reductoisomerase: C6570_10315.
(8) (R)-3-Hydroxy-3-methyl-2-oxopentanoate => (R)-2,3-Dihydroxy-3-methylpentanoate. (R)-2,3-Dihydroxy-3-methylpentanoate + NADP+ <=> (R)-3-Hydroxy-3-methyl-2-oxopentanoate + NADPH + H+ (R05068, EC 1.1.1.86). Catalysed by ketol-acid reductoisomerase: C6570_10315.
(9) (R)-2,3-Dihydroxy-3-methylpentanoate => (S)-3-Methyl-2-oxopentanoic acid. (R)-2,3-Dihydroxy-3-methylpentanoate <=> (S)-3-Methyl-2-oxopentanoic acid + H2O (R05070, EC 4.2.1.9). Catalysed by dihydroxy-acid dehydratase: C6570_08950.
(10) (S)-3-Methyl-2-oxopentanoic acid <=> L-Isoleucine. L-Isoleucine + 2-Oxoglutarate <=> (S)-3-Methyl-2-oxopentanoic acid + L-Glutamate (R02199, EC 2.6.1.42). Catalysed by branched-chain amino acid aminotransferase: C6570_02020.

## Reaction sequence 2
(1) Oxaloacetate + Acetyl-CoA => Citrate. Citrate + CoA <=> Acetyl-CoA + H2O + Oxaloacetate (R00351, EC 2.3.3.1, 2.3.3.5). Catalysed by citrate synthase: C6570_04250, gltA (C6570_08450); 2-methylcitrate synthase: C6570_10045.
(2) Citrate => Isocitrate. Citrate <=> cis-Aconitate + H2O (R01325, EC 4.2.1.3). Catalysed by aconitate hydratase 2 / 2-methylisocitrate dehydratase: acnB (C6570_08500); aconitate hydratase A / 2-methylisocitrate dehydratase: acnA (C6570_14120). Then: Isocitrate <=> cis-Aconitate + H2O (R01900, EC 4.2.1.3). Catalysed by aconitate hydratase 2 / 2-methylisocitrate dehydratase: acnB; aconitate hydratase A / 2-methylisocitrate dehydratase: acnA. Alternatively: Citrate <=> Isocitrate (R01324, EC 4.2.1.3). Catalysed by aconitate hydratase 2 / 2-methylisocitrate dehydratase: acnB; aconitate hydratase A / 2-methylisocitrate dehydratase: acnA.
(3) Isocitrate => 2-Oxoglutarate. Isocitrate + NADP+ <=> Oxalosuccinate + NADPH + H+ (R01899, EC 1.1.1.42). Catalysed by isocitrate dehydrogenase: C6570_16105, C6570_16135. Then: Oxalosuccinate <=> 2-Oxoglutarate + CO2 (R00268, EC 1.1.1.42). Catalysed by isocitrate dehydrogenase: C6570_16105, C6570_16135. Alternatively: Isocitrate + NADP+ <=> 2-Oxoglutarate + CO2 + NADPH + H+ (R00267, EC 1.1.1.42). Catalysed by isocitrate dehydrogenase: C6570_16105, C6570_16135.

## Reaction sequence 3
(1) L-Glutamate => N-Acetyl-L-glutamate. Acetyl-CoA + L-Glutamate <=> CoA + N-Acetyl-L-glutamate (R00259, EC 2.3.1.1). Catalysed by glutamate N-acetyltransferase / amino-acid N-acetyltransferase: argJ (C6570_17535); amino-acid N-acetyltransferase: C6570_11420.
(2) N-Acetyl-L-glutamate => N-Acetyl-L-glutamate 5-phosphate. ATP + N-Acetyl-L-glutamate <=> ADP + N-Acetyl-L-glutamate 5-phosphate (R02649, EC 2.7.2.8). Catalysed by acetylglutamate kinase: argB (C6570_00715).
(3) N-Acetyl-L-glutamate 5-phosphate => N-Acetyl-L-glutamate 5-semialdehyde. N-Acetyl-L-glutamate 5-semialdehyde + Orthophosphate + NADP+ <=> N-Acetyl-L-glutamate 5-phosphate + NADPH + H+ (R03443, EC 1.2.1.38). Catalysed by N-acetyl-gamma-glutamyl-phosphate reductase: argC (C6570_03695).
(4) N-Acetyl-L-glutamate 5-semialdehyde => N-Acetylornithine. N-Acetylornithine + 2-Oxoglutarate <=> N-Acetyl-L-glutamate 5-semialdehyde + L-Glutamate (R02283, EC 2.6.1.11). Catalysed by acetylornithine/N-succinyldiaminopimelate aminotransferase: C6570_12655.
(5) N-Acetylornithine => L-Ornithine. N-Acetylornithine + H2O <=> Acetate + L-Ornithine (R00669, EC 3.5.1.16). Catalysed by acetylornithine deacetylase: argE (C6570_06330). Alternatively: N-Acetylornithine + L-Glutamate <=> L-Ornithine + N-Acetyl-L-glutamate (R02282, EC 2.3.1.35). Catalysed by glutamate N-acetyltransferase / amino-acid N-acetyltransferase: argJ.

## Reaction sequence 4
(1) 3-Methyl-2-oxobutanoic acid + Acetyl-CoA => alpha-Isopropylmalate. alpha-Isopropylmalate + CoA <=> Acetyl-CoA + 3-Methyl-2-oxobutanoic acid + H2O (R01213, EC 2.3.3.13). Catalysed by 2-isopropylmalate synthase: leuA (C6570_10325), C6570_10330.
(2) alpha-Isopropylmalate => (2R,3S)-3-Isopropylmalate. alpha-Isopropylmalate <=> 2-Isopropylmaleate + H2O (R03968, EC 4.2.1.33). Catalysed by 3-isopropylmalate/(R)-2-methylmalate dehydratase large subunit: leuC (C6570_08375); 3-isopropylmalate/(R)-2-methylmalate dehydratase small subunit: leuD (C6570_08385). Then: (2R,3S)-3-Isopropylmalate <=> 2-Isopropylmaleate + H2O (R04001, EC 4.2.1.33). Catalysed by 3-isopropylmalate/(R)-2-methylmalate dehydratase large subunit: leuC; 3-isopropylmalate/(R)-2-methylmalate dehydratase small subunit: leuD.
(3) (2R,3S)-3-Isopropylmalate => 4-Methyl-2-oxopentanoate. (2R,3S)-3-Isopropylmalate + NAD+ <=> (2S)-2-Isopropyl-3-oxosuccinate + NADH + H+ (R04426, EC 1.1.1.85). Catalysed by 3-isopropylmalate dehydrogenase: leuB (C6570_08390). Then: 4-Methyl-2-oxopentanoate + CO2 <=> (2S)-2-Isopropyl-3-oxosuccinate (R01652). Non-enzymatic.

## Reaction sequence 5 (genes listed for only part of it)
(1) Pyruvate => (R)-2-Methylmalate. Reaction R07399. No gene is listed for this step.
(2) (R)-2-Methylmalate => 2-Methylmaleate. (R)-2-Methylmalate <=> 2-Methylmaleate + H2O (R03896, EC 4.2.1.35). Catalysed by 3-isopropylmalate/(R)-2-methylmalate dehydratase large subunit: leuC; 3-isopropylmalate/(R)-2-methylmalate dehydratase small subunit: leuD.
(3) 2-Methylmaleate => D-erythro-3-Methylmalate. 2-Methylmaleate + H2O <=> D-erythro-3-Methylmalate (R03898, EC 4.2.1.35). Catalysed by 3-isopropylmalate/(R)-2-methylmalate dehydratase large subunit: leuC; 3-isopropylmalate/(R)-2-methylmalate dehydratase small subunit: leuD.
(4) D-erythro-3-Methylmalate => 2-Oxobutanoate. 2-Oxobutanoate + CO2 + NADH + H+ <=> D-erythro-3-Methylmalate + NAD+ (R00994, EC 1.1.1.85). Catalysed by 3-isopropylmalate dehydrogenase: leuB.

## Further reactions
* L-Aspartate => 4-Phospho-L-aspartate. ATP + L-Aspartate <=> ADP + 4-Phospho-L-aspartate (R00480, EC 2.7.2.4). Catalysed by aspartate kinase: C6570_14655.
* 4-Phospho-L-aspartate => L-Aspartate 4-semialdehyde. L-Aspartate 4-semialdehyde + Orthophosphate + NADP+ <=> 4-Phospho-L-aspartate + NADPH + H+ (R02291, EC 1.2.1.11). Catalysed by aspartate-semialdehyde dehydrogenase: asd (C6570_13165).
* 2-Oxoglutarate <=> L-Glutamate. L-Alanine + 2-Oxoglutarate <=> Pyruvate + L-Glutamate (R00258, EC 2.6.1.2). Catalysed by alanine-synthesizing transaminase: C6570_08530.
* 2-Oxoglutarate => Succinyl-CoA. 2-Oxoglutarate + CoA + NAD+ <=> Succinyl-CoA + CO2 + NADH + H+ (R08549, EC 1.2.1.105). Catalysed by 2-oxoglutarate dehydrogenase E1 component: sucA (C6570_13535); dihydrolipoyl dehydrogenase: lpdA (C6570_11205), lpdA (C6570_13520); 2-oxoglutarate dehydrogenase E2 component (dihydrolipoamide succinyltransferase): C6570_13530.
* 2-Oxoadipate => Glutaryl-CoA. 2-Oxoadipate + CoA + NAD+ <=> Glutaryl-CoA + CO2 + NADH + H+ (R01933, EC 1.2.1.-). Catalysed by dihydrolipoyl dehydrogenase: lpdA; 2-oxoglutarate dehydrogenase E2 component (dihydrolipoamide succinyltransferase): C6570_13530.
* 2-Oxoadipate <=> L-2-Aminoadipate. L-2-Aminoadipate + 2-Oxoglutarate <=> 2-Oxoadipate + L-Glutamate (R01939, EC 2.6.1.39). Catalysed by 2-aminoadipate transaminase: C6570_02750, C6570_10725.
* Pyruvate => Acetyl-CoA. Pyruvate + CoA + NAD+ <=> Acetyl-CoA + CO2 + NADH + H+ (R00209, EC 1.2.1.104). Catalysed by pyruvate dehydrogenase E1 component: aceE (C6570_11190); dihydrolipoyl dehydrogenase: lpdA; pyruvate dehydrogenase E2 component (dihydrolipoyllysine-residue acetyltransferase): aceF (C6570_11195).
* 3-Methyl-2-oxobutanoic acid => 2-Methylpropanoyl-CoA. 3-Methyl-2-oxobutanoic acid + CoA + NAD+ <=> 2-Methylpropanoyl-CoA + CO2 + NADH + H+ (R01210, EC 1.2.1.25). Catalysed by dihydrolipoyl dehydrogenase: lpdA.
* 2-Oxobutanoate <=> (S)-2-Aminobutanoate. (S)-2-Aminobutanoate + 2-Oxoglutarate <=> 2-Oxobutanoate + L-Glutamate (R10991, EC 2.6.1.42). Catalysed by branched-chain amino acid aminotransferase: C6570_02020.
* (S)-3-Methyl-2-oxopentanoic acid => (S)-2-Methylbutanoyl-CoA. (S)-3-Methyl-2-oxopentanoic acid + CoA + NAD+ <=> (S)-2-Methylbutanoyl-CoA + CO2 + NADH + H+ (R03171, EC 1.2.1.25). Catalysed by dihydrolipoyl dehydrogenase: lpdA.
* alpha-Isopropylmalate => (2R,3S)-3-Isopropylmalate. (2R,3S)-3-Isopropylmalate <=> alpha-Isopropylmalate (R10170, EC 4.2.1.33). Catalysed by 3-isopropylmalate/(R)-2-methylmalate dehydratase large subunit: leuC; 3-isopropylmalate/(R)-2-methylmalate dehydratase small subunit: leuD.
* (2R,3S)-3-Isopropylmalate => 4-Methyl-2-oxopentanoate. (2R,3S)-3-Isopropylmalate + NAD+ <=> 4-Methyl-2-oxopentanoate + CO2 + NADH + H+ (R10052, EC 1.1.1.85). Catalysed by 3-isopropylmalate dehydrogenase: leuB.
* 4-Methyl-2-oxopentanoate <=> L-Leucine. L-Leucine + 2-Oxoglutarate <=> 4-Methyl-2-oxopentanoate + L-Glutamate (R01090, EC 2.6.1.42). Catalysed by branched-chain amino acid aminotransferase: C6570_02020.
* 4-Methyl-2-oxopentanoate => 3-Methylbutanoyl-CoA. 4-Methyl-2-oxopentanoate + CoA + NAD+ <=> 3-Methylbutanoyl-CoA + CO2 + NADH + H+ (R01651, EC 1.2.1.25). Catalysed by dihydrolipoyl dehydrogenase: lpdA.
* L-Alanine <=> Pyruvate. L-Alanine + Glyoxylate <=> Pyruvate + Glycine (R00369, EC 2.6.1.-). Catalysed by 2-aminoadipate transaminase: C6570_02750, C6570_10725.
* 2-(2'-Methylthio)ethylmalic acid <=> 3-(2'-Methylthio)ethylmalic acid (R08620, EC 4.2.1.170). Catalysed by 3-isopropylmalate/(R)-2-methylmalate dehydratase large subunit: leuC.
* Links 2-Oxo-5-methylthiopentanoic acid and Homomethionine. 2-Oxo-5-methylthiopentanoic acid + L-Amino acid <=> Homomethionine + 2-Oxo acid (R08622, EC 2.6.1.-). Catalysed by branched-chain amino acid aminotransferase: C6570_02020.
* 2-(3'-Methylthio)propylmalic acid <=> 3-(3'-Methylthio)propylmalic acid (R08624, EC 4.2.1.170). Catalysed by 3-isopropylmalate/(R)-2-methylmalate dehydratase large subunit: leuC.
* Links 2-Oxo-6-methylthiohexanoic acid and Dihomomethionine. 2-Oxo-6-methylthiohexanoic acid + L-Amino acid <=> Dihomomethionine + 2-Oxo acid (R08626, EC 2.6.1.-). Catalysed by branched-chain amino acid aminotransferase: C6570_02020.
* 2-(4'-Methylthio)butylmalic acid <=> 3-(4'-Methylthio)butylmalic acid (R08628, EC 4.2.1.170). Catalysed by 3-isopropylmalate/(R)-2-methylmalate dehydratase large subunit: leuC.
* 2-(5'-Methylthio)pentylmalic acid <=> 3-(5'-Methylthio)pentylmalic acid (R08634, EC 4.2.1.170). Catalysed by 3-isopropylmalate/(R)-2-methylmalate dehydratase large subunit: leuC.
* 2-(6'-Methylthio)hexylmalic acid <=> 3-(6'-Methylthio)hexylmalic acid (R08641, EC 4.2.1.170). Catalysed by 3-isopropylmalate/(R)-2-methylmalate dehydratase large subunit: leuC.
* 2-(7'-Methylthio)heptylmalic acid <=> 3-(7'-Methylthio)heptylmalic acid (R08645, EC 4.2.1.170). Catalysed by 3-isopropylmalate/(R)-2-methylmalate dehydratase large subunit: leuC.

This pathway is 2-Oxocarboxylic acid metabolism - Ottowia oryzae.
KEGG pathway otk01210
Class: Pathway map

2-Oxocarboxylic acids, also called 2-oxo acids and alpha-keto acids, are the most elementary set of metabolites that includes pyruvate (2-oxopropanoate), 2-oxobutanoate, oxaloacetate (2-oxosuccinate) and 2-oxoglutarate. This diagram illustrates the architecture of chain extension and modification reaction modules for 2-oxocarboxylic acids. The chain extension module RM001 is a tricarboxylic pathway where acetyl-CoA derived carbon is used to extend the chain length by one. The chain modification modules RM002 (including RM032) and RM033, together with a reductive amination step (RC00006 or RC00036), generate basic and branched-chain amino acids, respectively. The modification module RM030 is used in the biosynthesis of glucosinolates, a class of plant secondary metabolites, for conversion to oxime followed by addition of thio-glucose moiety. Furthermore, the chain extension from 2-oxoadipate to 2-oxosuberate is followed by coenzyme B biosynthesis in methonogenic archaea.

## Modules complete in this genome
* Valine/isoleucine biosynthesis, pyruvate => valine / 2-oxobutanoate => isoleucine (M00019)
* Ornithine biosynthesis, glutamate => ornithine (M00028)
* Citrate cycle, first carbon oxidation, oxaloacetate => 2-oxoglutarate (M00010)
* Citrate cycle, second carbon oxidation, 2-oxoglutarate => oxaloacetate (M00011)
* Leucine biosynthesis, 2-oxoisovalerate => 2-oxoisocaproate (M00432)
* Pyruvate oxidation, pyruvate => acetyl-CoA (M00307)
